AGORA2 Streptococcus mutans 15JP3: Pyruvate metabolism
Organism: Streptococcus mutans 15JP3
17 reactions and 30 genes.

1. acetate kinase (ACKr), EC 2.7.2.1
   Acetate + ATP <-> Acetyl phosphate + ADP  (cytosol)
   Genes: I6L88_RS00060 [WP_002263443.1] or WP_002263147.1 or SMU20_RS00775 or SMU20_RS07015

2. phosphotransacetylase (PTAr), EC 2.3.1.8
   Acetyl-CoA + phosphate <-> Acetyl phosphate + CoA  (cytosol)
   Genes: WP_002262295.1 or SMU20_RS04635

3. acetoin dehydrogenase (ACTD), EC 1.1.1.5
   (R)-Acetoin + NAD+ -> Diacetyl + H+ + NADH  (cytosol)
   Genes: SMU20_RS00965

4. (R)-Acetoin racemase (ACTNR)
   (R)-Acetoin <-> (S)-Acetoin  (cytosol)
   Genes: WP_002264901.1 or SMU20_RS04075

5. alcohol dehydrogenase (glycerol) (ALCD19), EC 1.1.1.1
   D-Glyceraldehyde + H+ + NADH <-> Glycerol + NAD+  (cytosol)
   Genes: SMU20_RS01090 or SMU20_RS04850

6. S lactate acetaldehyde lyase formate forming (LACL)
   L-lactate -> Acetaldehyde + Formate  (cytosol)
   Genes: SMU20_RS06195

7. acetaldehyde dehydrogenase (acetylating) (ACALD), EC 1.2.1.10
   Acetaldehyde + CoA + NAD+ <-> Acetyl-CoA + H+ + NADH  (cytosol)
   Genes: SMU20_RS04850

8. Acetyl-CoA:carbon-dioxide ligase (ADP-forming) (ACCOACL), EC 6.4.1.2
   Acetyl-CoA + Carboxybiotin-carboxyl-carrier protein -> Holocarboxylase (biotin covalent bound to Lys residue of apoC) + Malonyl-CoA  (cytosol)
   Genes: SMU20_RS07470 and SMU20_RS07475

9. L-Lactate dehydrogenase, irreversible (L_LACD)
   2 Ferricytochrome c + L-lactate -> 2 Ferrocytochrome C + 2 H+ + Pyruvate  (cytosol)
   Genes: I6L88_RS03870 [WP_002262228.1] or SMU20_RS06155

10. 2-aceto-2-hydroxybutanoate synthase (ACHBS), EC 2.2.1.6
   2-Oxobutanoate + H+ + Pyruvate -> (S)-2-Aceto-2-hydroxybutanoate + CO2  (cytosol)
   Genes: I6L88_RS07820 [WP_002262762.1] or WP_002267190.1

11. pyruvate formate lyase (PFL), EC 2.3.1.54
   CoA + Pyruvate -> Acetyl-CoA + Formate  (cytosol)
   Genes: (SMU20_RS02185 or SMU20_RS01740) or (SMU20_RS02195 or WP_002264394.1 or SMU20_RS07665)

12. L-Lactate dehydrogenase (ubiquinone) (L_LACD2), EC 1.1.2.3
   L-lactate + Ubiquinone-8 -> Pyruvate + Ubiquinol-8  (cytosol)
   Genes: I6L88_RS03870 [WP_002262228.1] or SMU20_RS06155

13. L-Lactate dehydrogenase (menaquinone) (L_LACD3), EC 1.1.2.3
   L-lactate + Menaquinone 8 -> Menaquinol 8 + Pyruvate  (cytosol)
   Genes: I6L88_RS03870 [WP_002262228.1] or SMU20_RS06155

14. phosphoenolpyruvate carboxylase, reversible (PPCr), EC 4.1.1.31
   H+ + Oxaloacetate + phosphate <-> CO2 + H2O + Phosphoenolpyruvate  (cytosol)
   Genes: SMU20_RS02680 or ppc [WP_002266077.1]

15. Pyrophosphate:acetate phosphotransferase (PPIACPT)
   Acetate + Diphosphate -> Acetyl phosphate + phosphate  (cytosol)
   Genes: SMU20_RS03665 or arcC [WP_002262730.1]

16. Hydroxyacylglutathione Hydrolase (GLYOX), EC 3.1.2.6
   H2O + (R)-S-lactoylglutathionate(1-) -> Reduced glutathione + H+ + D-lactate  (cytosol)
   Genes: SMU20_RS00970

17. Lactoylglutathione Lyase (LGTHL), EC 4.4.1.5
   Reduced glutathione + methylglyoxal -> (R)-S-lactoylglutathionate(1-)  (cytosol)
   Genes: SMU20_RS01930 or WP_002262786.1